One subsystem of Klebsiella_variicola_Metacyc (JunGeng/Microbiota-D3), a genome-scale metabolic model of Klebsiella variicola: 3 reactions and 3 genes.

- ATP + 5-(2-hydroxyethyl)-4-methylthiazole => ADP + H+ + 4-methyl-5-(2-phosphooxyethyl)thiazole in the system. hydroxyethylthiazole kinase (EC 2.7.1.50), encoded by WP_012967567.1.
- 4-amino-2-methyl-5-(diphosphooxymethyl)pyrimidine + H+ + 4-methyl-5-(2-phosphooxyethyl)thiazole => diphosphate + thiamine phosphate in the system. TMP diphosphorylase;thiamine-phosphate diphosphorylase;thiamine monophosphate pyrophosphorylase;thiamine phosphate synthase (EC 2.5.1.3), encoded by WP_032734021.1.
- ATP + thiamine phosphate => ADP + thiamine diphosphate in the system. thiamine-monophosphate kinase;thiamine monophosphate kinase (EC 2.7.4.16), encoded by WP_012542699.1.

Genes: WP_012967567.1, WP_032734021.1, WP_012542699.1

Subsystem: thiamine salvage II